The Consensus Genome-Scale Metabolic Model of Yeast (hongzhonglu/digital_cell_course): Sphingolipid metabolism
Organism: Saccharomyces cerevisiae S288C
88 reactions and 21 genes.

- H2O + mannosylinositol phosphorylceramide A (C24) -> ceramide-1 (C24) + mannose-1D-myo-inositol 1-phosphate in the endoplasmic reticulum. IPS phospholipase C (EC 3.1.4.-), encoded by ISC1 [YER019W]. PMID 11006294, 18296751.
- ceramide-1 (C24) + H+ + NADPH + oxygen -> ceramide-2 (C24) + H2O + NADP(+) in the endoplasmic reticulum. ceramide-1 hydroxylase (24C) (EC 1.-.-.-), encoded by SUR2 [YDR297W]. PMID 18296751, 9368039.
- ceramide-2 (C24) + H+ + NADPH + oxygen -> ceramide-3 (C24) + H2O + NADP(+) in the endoplasmic reticulum. ceramide-3 synthase (24C) (EC 1.-.-.-), encoded by SCS7 [YMR272C]. PMID 18296751, 9368039.
- ceramide-3 (C24) + H+ + NADPH + oxygen -> ceramide-4 (C24) + H2O + NADP(+) in the endoplasmic reticulum. ceramide-4 synthase (24C) (EC 1.-.-.-), encoded by SCS7 [YMR272C]. PMID 18296751, 9368039.
- ceramide-2 (C24) + H2O -> lignoceric acid + phytosphingosine in the endoplasmic reticulum. dihydroceramidase (EC 3.5.1.-), encoded by YDC1 [YPL087W]. PMID 10900202, 18296751. model.S(611,299) curated (PR #222)
- lignoceric acid + sphinganine <-> ceramide-1 (C24) + H2O in the endoplasmic reticulum. dihydroceramidase (EC 3.5.1.-), encoded by YDC1 [YPL087W]. PMID 10900202, 18296751. model.S(611,297) curated (PR #222)
- ceramide-1 (C24) + H+ + NADPH + oxygen -> ceramide-2' (C24) + H2O + NADP(+) in the endoplasmic reticulum. ceramide-1 hydroxylase (24C) (EC 1.-.-.-), encoded by SCS7 [YMR272C]. PMID 18296751, 9368039.
- lignoceric acid + phytosphingosine -> ceramide-2 (C24) + H2O in the endoplasmic reticulum. phytoceramidase (EC 3.5.1.-), encoded by YPC1 [YBR183W]. PMID 10702247, 18296751. model.S(611,708) curated (PR #222)
- phytosphingosine + tetracosanoyl-CoA -> ceramide-2 (C24) + CoA + H+ in the endoplasmic reticulum. ceramide-2 synthase (24C) (EC 2.3.1.24), encoded by LAC1 [YKL008C] and LAG1 [YHL003C] and LIP1 [YMR298W]. PMID 11387200, 15692566, 18296751.
- hexacosanoyl-CoA + phytosphingosine -> ceramide-2 (C26) + CoA + H+ in the endoplasmic reticulum. ceramide-2 synthase (26C) (EC 2.3.1.24), encoded by LAC1 [YKL008C] and LAG1 [YHL003C] and LIP1 [YMR298W]. PMID 11387200, 15692566, 18296751. MetaNetX ID curated (PR #220) | alternative MetaNetX ID MNXR110323 (PR #220)
- ceramide-2 (C26) + H+ + NADPH + oxygen -> ceramide-3 (C26) + H2O + NADP(+) in the endoplasmic reticulum. ceramide-3 synthase (26C) (EC 1.-.-.-), encoded by SCS7 [YMR272C]. PMID 18296751, 9368039.
- ceramide-3 (C26) + H+ + NADPH + oxygen -> ceramide-4 (C26) + H2O + NADP(+) in the endoplasmic reticulum. ceramide-4 synthase (26C) (EC 1.-.-.-), encoded by SCS7 [YMR272C]. PMID 18296751, 9368039.
- ceramide-2 (C26) + H2O -> cerotic acid + phytosphingosine in the endoplasmic reticulum. dihydroceramidase (EC 3.5.1.-), encoded by YDC1 [YPL087W]. PMID 10900202, 18296751. model.S(611,300) curated (PR #222)
- cerotic acid + sphinganine <-> ceramide-1 (C26) + H2O in the endoplasmic reticulum. dihydroceramidase (EC 3.5.1.-), encoded by YDC1 [YPL087W]. PMID 10900202, 18296751. model.S(611,298) curated (PR #222)
- ceramide-1 (C26) + H+ + NADPH + oxygen -> ceramide-2 (C26) + H2O + NADP(+) in the endoplasmic reticulum. ceramide-1 hydroxylase (26C) (EC 1.-.-.-), encoded by SUR2 [YDR297W]. PMID 18296751, 9368039.
- ceramide-1 (C26) + H+ + NADPH + oxygen -> ceramide-2' (C26) + H2O + NADP(+) in the endoplasmic reticulum. ceramide-1 hydroxylase (26C) (EC 1.-.-.-), encoded by SCS7 [YMR272C]. PMID 18296751, 9368039.
- ATP + phytosphingosine -> ADP + H+ + phytosphingosine 1-phosphate in the endoplasmic reticulum. sphingolipid long chain base kinase (phytosphingosine) (EC 2.7.1.91), encoded by LCB5 [YLR260W] or LCB4 [YOR171C]. PMID 18296751, 9677363.
- phytosphingosine 1-phosphate -> 2-hydroxyhexadecanal + O-phosphoethanolamine in the endoplasmic reticulum. Phytosphingosine phosphate lyase (EC 4.1.2.27), encoded by DPL1 [YDR294C]. PMID 18296751, 9334171.
- H2O + phytosphingosine 1-phosphate -> phosphate + phytosphingosine in the endoplasmic reticulum. sphingoid base-phosphate phosphatase (phytosphingosine 1-phosphate) (EC 3.1.3.-), encoded by LCB3 [YJL134W] or YSR3 [YKR053C]. PMID 18296751, 9353337, 9419344.
- H2O + mannosylinositol phosphorylceramide A (C26) -> ceramide-1 (C26) + mannose-1D-myo-inositol 1-phosphate in the endoplasmic reticulum. IPS phospholipase C (EC 3.1.4.-), encoded by ISC1 [YER019W]. PMID 11006294, 18296751.
- H2O + mannosylinositol phosphorylceramide B' (C24) -> ceramide-2' (C24) + mannose-1D-myo-inositol 1-phosphate in the endoplasmic reticulum. IPS phospholipase C (EC 3.1.4.-), encoded by ISC1 [YER019W]. PMID 11006294, 18296751.
- H2O + mannosylinositol phosphorylceramide B' (C26) -> ceramide-2' (C26) + mannose-1D-myo-inositol 1-phosphate in the endoplasmic reticulum. IPS phospholipase C (EC 3.1.4.-), encoded by ISC1 [YER019W]. PMID 11006294, 18296751.
- H2O + mannosylinositol phosphorylceramide B (C24) -> ceramide-2 (C24) + mannose-1D-myo-inositol 1-phosphate in the endoplasmic reticulum. IPS phospholipase C (EC 3.1.4.-), encoded by ISC1 [YER019W]. PMID 11006294, 18296751.
- H2O + mannosylinositol phosphorylceramide B (C26) -> ceramide-2 (C26) + mannose-1D-myo-inositol 1-phosphate in the endoplasmic reticulum. IPS phospholipase C (EC 3.1.4.-), encoded by ISC1 [YER019W]. PMID 11006294, 18296751.
- H2O + mannosylinositol phosphorylceramide C (C24) -> ceramide-3 (C24) + mannose-1D-myo-inositol 1-phosphate in the endoplasmic reticulum. IPS phospholipase C (EC 3.1.4.-), encoded by ISC1 [YER019W]. PMID 11006294, 18296751.
- H2O + mannosylinositol phosphorylceramide C (C26) -> ceramide-3 (C26) + mannose-1D-myo-inositol 1-phosphate in the endoplasmic reticulum. IPS phospholipase C (EC 3.1.4.-), encoded by ISC1 [YER019W]. PMID 11006294, 18296751.
- H2O + mannosylinositol phosphorylceramide D (C24) -> ceramide-4 (C24) + mannose-1D-myo-inositol 1-phosphate in the endoplasmic reticulum. IPS phospholipase C (EC 3.1.4.-), encoded by ISC1 [YER019W]. PMID 11006294, 18296751.
- H2O + mannosylinositol phosphorylceramide D (C26) -> ceramide-4 (C26) + mannose-1D-myo-inositol 1-phosphate in the endoplasmic reticulum. IPS phospholipase C (EC 3.1.4.-), encoded by ISC1 [YER019W]. PMID 11006294, 18296751.
- H2O + inositol phosphomannosylinositol phosphoceramide A (C24) -> ceramide-1 (C24) + mannose-(1D-myo-inositol 1-phosphate)2 in the endoplasmic reticulum. IPS phospholipase C (EC 3.1.4.-), encoded by ISC1 [YER019W]. PMID 11006294, 18296751.
- H2O + inositol phosphomannosylinositol phosphoceramide A (C26) -> ceramide-1 (C26) + mannose-(1D-myo-inositol 1-phosphate)2 in the endoplasmic reticulum. IPS phospholipase C (EC 3.1.4.-), encoded by ISC1 [YER019W]. PMID 11006294, 18296751.
- H2O + inositol phosphomannosylinositol phosphoceramide B' (C24) -> ceramide-2' (C24) + mannose-(1D-myo-inositol 1-phosphate)2 in the endoplasmic reticulum. IPS phospholipase C (EC 3.1.4.-), encoded by ISC1 [YER019W]. PMID 11006294, 18296751.
- H2O + inositol phosphomannosylinositol phosphoceramide B' (C26) -> ceramide-2' (C26) + mannose-(1D-myo-inositol 1-phosphate)2 in the endoplasmic reticulum. IPS phospholipase C (EC 3.1.4.-), encoded by ISC1 [YER019W]. PMID 11006294, 18296751.
- H2O + inositol phosphomannosylinositol phosphoceramide B (C24) -> ceramide-2 (C24) + mannose-(1D-myo-inositol 1-phosphate)2 in the endoplasmic reticulum. IPS phospholipase C (EC 3.1.4.-), encoded by ISC1 [YER019W]. PMID 11006294, 18296751.
- H2O + inositol phosphomannosylinositol phosphoceramide B (C26) -> ceramide-2 (C26) + mannose-(1D-myo-inositol 1-phosphate)2 in the endoplasmic reticulum. IPS phospholipase C (EC 3.1.4.-), encoded by ISC1 [YER019W]. PMID 11006294, 18296751.
- H2O + inositol phosphomannosylinositol phosphoceramide C (C24) -> ceramide-3 (C24) + mannose-(1D-myo-inositol 1-phosphate)2 in the endoplasmic reticulum. IPS phospholipase C (EC 3.1.4.-), encoded by ISC1 [YER019W]. PMID 11006294, 18296751.
- H2O + inositol phosphomannosylinositol phosphoceramide C (C26) -> ceramide-3 (C26) + mannose-(1D-myo-inositol 1-phosphate)2 in the endoplasmic reticulum. IPS phospholipase C (EC 3.1.4.-), encoded by ISC1 [YER019W]. PMID 11006294, 18296751.
- H2O + inositol phosphomannosylinositol phosphoceramide D (C24) -> ceramide-4 (C24) + mannose-(1D-myo-inositol 1-phosphate)2 in the endoplasmic reticulum. IPS phospholipase C (EC 3.1.4.-), encoded by ISC1 [YER019W]. PMID 11006294, 18296751.
- H2O + inositol phosphomannosylinositol phosphoceramide D (C26) -> ceramide-4 (C26) + mannose-(1D-myo-inositol 1-phosphate)2 in the endoplasmic reticulum. IPS phospholipase C (EC 3.1.4.-), encoded by ISC1 [YER019W]. PMID 11006294, 18296751.
- H2O + inositol-P-ceramide A (C24) -> 1D-myo-inositol 3-phosphate + ceramide-1 (C24) + 2 H+ in the mitochondrion. IPS phospholipase C (EC 3.1.4.-), encoded by ISC1 [YER019W]. PMID 17880915, 18296751. model.S(606,481) curated (PR #222)
- H2O + inositol-P-ceramide A (C26) -> 1D-myo-inositol 3-phosphate + ceramide-1 (C26) + 2 H+ in the mitochondrion. IPS phospholipase C (EC 3.1.4.-), encoded by ISC1 [YER019W]. PMID 17880915, 18296751. model.S(606,482) curated (PR #222)
- H2O + inositol-P-ceramide B' (C24) -> 1D-myo-inositol 3-phosphate + ceramide-2' (C24) + 2 H+ in the mitochondrion. IPS phospholipase C (EC 3.1.4.-), encoded by ISC1 [YER019W]. PMID 17880915, 18296751. model.S(606,483) curated (PR #222)
- H2O + inositol-P-ceramide B' (C26) -> 1D-myo-inositol 3-phosphate + ceramide-2' (C26) + 2 H+ in the mitochondrion. IPS phospholipase C (EC 3.1.4.-), encoded by ISC1 [YER019W]. PMID 17880915, 18296751. model.S(606,484) curated (PR #222)
- H2O + inositol-P-ceramide B (C24) -> 1D-myo-inositol 3-phosphate + ceramide-2 (C24) + 2 H+ in the mitochondrion. IPS phospholipase C (EC 3.1.4.-), encoded by ISC1 [YER019W]. PMID 17880915, 18296751. model.S(606,485) curated (PR #222)
- H2O + inositol-P-ceramide B (C26) -> 1D-myo-inositol 3-phosphate + ceramide-2 (C26) + 2 H+ in the mitochondrion. IPS phospholipase C (EC 3.1.4.-), encoded by ISC1 [YER019W]. PMID 17880915, 18296751. model.S(606,486) curated (PR #222)
- H2O + inositol-P-ceramide C (C24) -> 1D-myo-inositol 3-phosphate + ceramide-3 (C24) + 2 H+ in the mitochondrion. IPS phospholipase C (EC 3.1.4.-), encoded by ISC1 [YER019W]. PMID 17880915, 18296751. model.S(606,487) curated (PR #222)
- H2O + inositol-P-ceramide C (C26) -> 1D-myo-inositol 3-phosphate + ceramide-3 (C26) + 2 H+ in the mitochondrion. IPS phospholipase C (EC 3.1.4.-), encoded by ISC1 [YER019W]. PMID 17880915, 18296751. model.S(606,488) curated (PR #222)
- H2O + inositol-P-ceramide D (C24) -> 1D-myo-inositol 3-phosphate + ceramide-4 (C24) + 2 H+ in the mitochondrion. IPS phospholipase C (EC 3.1.4.-), encoded by ISC1 [YER019W]. PMID 17880915, 18296751. model.S(606,489) curated (PR #222)
- H2O + inositol-P-ceramide D (C26) -> 1D-myo-inositol 3-phosphate + ceramide-4 (C26) + 2 H+ in the mitochondrion. IPS phospholipase C (EC 3.1.4.-), encoded by ISC1 [YER019W]. PMID 17880915, 18296751. model.S(606,490) curated (PR #222)
- H2O + mannosylinositol phosphorylceramide A (C24) -> ceramide-1 (C24) + mannose-1D-myo-inositol 1-phosphate in the mitochondrion. IPS phospholipase C (EC 3.1.4.-), encoded by ISC1 [YER019W]. PMID 17880915, 18296751.
- H2O + mannosylinositol phosphorylceramide A (C26) -> ceramide-1 (C26) + mannose-1D-myo-inositol 1-phosphate in the mitochondrion. IPS phospholipase C (EC 3.1.4.-), encoded by ISC1 [YER019W]. PMID 17880915, 18296751.
- H2O + mannosylinositol phosphorylceramide B' (C24) -> ceramide-2' (C24) + mannose-1D-myo-inositol 1-phosphate in the mitochondrion. IPS phospholipase C (EC 3.1.4.-), encoded by ISC1 [YER019W]. PMID 17880915, 18296751.
- H2O + mannosylinositol phosphorylceramide B' (C26) -> ceramide-2' (C26) + mannose-1D-myo-inositol 1-phosphate in the mitochondrion. IPS phospholipase C (EC 3.1.4.-), encoded by ISC1 [YER019W]. PMID 17880915, 18296751.
- H2O + mannosylinositol phosphorylceramide B (C24) -> ceramide-2 (C24) + mannose-1D-myo-inositol 1-phosphate in the mitochondrion. IPS phospholipase C (EC 3.1.4.-), encoded by ISC1 [YER019W]. PMID 17880915, 18296751.
- H2O + mannosylinositol phosphorylceramide B (C26) -> ceramide-2 (C26) + mannose-1D-myo-inositol 1-phosphate in the mitochondrion. IPS phospholipase C (EC 3.1.4.-), encoded by ISC1 [YER019W]. PMID 17880915, 18296751.
- H2O + mannosylinositol phosphorylceramide C (C24) -> ceramide-3 (C24) + mannose-1D-myo-inositol 1-phosphate in the mitochondrion. IPS phospholipase C (EC 3.1.4.-), encoded by ISC1 [YER019W]. PMID 17880915, 18296751.
- H2O + mannosylinositol phosphorylceramide C (C26) -> ceramide-3 (C26) + mannose-1D-myo-inositol 1-phosphate in the mitochondrion. IPS phospholipase C (EC 3.1.4.-), encoded by ISC1 [YER019W]. PMID 17880915, 18296751.
- H2O + mannosylinositol phosphorylceramide D (C24) -> ceramide-4 (C24) + mannose-1D-myo-inositol 1-phosphate in the mitochondrion. IPS phospholipase C (EC 3.1.4.-), encoded by ISC1 [YER019W]. PMID 17880915, 18296751.
- H2O + mannosylinositol phosphorylceramide D (C26) -> ceramide-4 (C26) + mannose-1D-myo-inositol 1-phosphate in the mitochondrion. IPS phospholipase C (EC 3.1.4.-), encoded by ISC1 [YER019W]. PMID 17880915, 18296751.
- H2O + inositol phosphomannosylinositol phosphoceramide A (C24) -> ceramide-1 (C24) + mannose-(1D-myo-inositol 1-phosphate)2 in the mitochondrion. IPS phospholipase C (EC 3.1.4.-), encoded by ISC1 [YER019W]. PMID 17880915, 18296751.
- H2O + inositol phosphomannosylinositol phosphoceramide A (C26) -> ceramide-1 (C26) + mannose-(1D-myo-inositol 1-phosphate)2 in the mitochondrion. IPS phospholipase C (EC 3.1.4.-), encoded by ISC1 [YER019W]. PMID 17880915, 18296751.
- H2O + inositol phosphomannosylinositol phosphoceramide B' (C24) -> ceramide-2' (C24) + mannose-(1D-myo-inositol 1-phosphate)2 in the mitochondrion. IPS phospholipase C (EC 3.1.4.-), encoded by ISC1 [YER019W]. PMID 17880915, 18296751.
- H2O + inositol phosphomannosylinositol phosphoceramide B' (C26) -> ceramide-2' (C26) + mannose-(1D-myo-inositol 1-phosphate)2 in the mitochondrion. IPS phospholipase C (EC 3.1.4.-), encoded by ISC1 [YER019W]. PMID 17880915, 18296751.
- H2O + inositol phosphomannosylinositol phosphoceramide B (C24) -> ceramide-2 (C24) + mannose-(1D-myo-inositol 1-phosphate)2 in the mitochondrion. IPS phospholipase C (EC 3.1.4.-), encoded by ISC1 [YER019W]. PMID 17880915, 18296751.
- H2O + inositol phosphomannosylinositol phosphoceramide B (C26) -> ceramide-2 (C26) + mannose-(1D-myo-inositol 1-phosphate)2 in the mitochondrion. IPS phospholipase C (EC 3.1.4.-), encoded by ISC1 [YER019W]. PMID 17880915, 18296751.
- H2O + inositol phosphomannosylinositol phosphoceramide C (C24) -> ceramide-3 (C24) + mannose-(1D-myo-inositol 1-phosphate)2 in the mitochondrion. IPS phospholipase C (EC 3.1.4.-), encoded by ISC1 [YER019W]. PMID 17880915, 18296751.
- H2O + inositol phosphomannosylinositol phosphoceramide C (C26) -> ceramide-3 (C26) + mannose-(1D-myo-inositol 1-phosphate)2 in the mitochondrion. IPS phospholipase C (EC 3.1.4.-), encoded by ISC1 [YER019W]. PMID 17880915, 18296751.
- H2O + inositol phosphomannosylinositol phosphoceramide D (C24) -> ceramide-4 (C24) + mannose-(1D-myo-inositol 1-phosphate)2 in the mitochondrion. IPS phospholipase C (EC 3.1.4.-), encoded by ISC1 [YER019W]. PMID 17880915, 18296751.
- H2O + inositol phosphomannosylinositol phosphoceramide D (C26) -> ceramide-4 (C26) + mannose-(1D-myo-inositol 1-phosphate)2 in the mitochondrion. IPS phospholipase C (EC 3.1.4.-), encoded by ISC1 [YER019W]. PMID 17880915, 18296751.
- H2O + inositol-P-ceramide A (C24) -> 1D-myo-inositol 1-phosphate + ceramide-1 (C24) + 2 H+ in the endoplasmic reticulum. IPS phospholipase C (EC 3.1.4.-), encoded by ISC1 [YER019W]. PMID 11006294, 18296751. model.S(602,511) curated (PR #222)
- H2O + inositol-P-ceramide A (C26) -> 1D-myo-inositol 1-phosphate + ceramide-1 (C26) + 2 H+ in the endoplasmic reticulum. IPS phospholipase C (EC 3.1.4.-), encoded by ISC1 [YER019W]. PMID 11006294, 18296751. model.S(602,512) curated (PR #222)
- H2O + inositol-P-ceramide B' (C24) -> 1D-myo-inositol 1-phosphate + ceramide-2' (C24) + 2 H+ in the endoplasmic reticulum. IPS phospholipase C (EC 3.1.4.-), encoded by ISC1 [YER019W]. PMID 11006294, 18296751. model.S(602,513) curated (PR #222)
- H2O + inositol-P-ceramide B' (C26) -> 1D-myo-inositol 1-phosphate + ceramide-2' (C26) + 2 H+ in the endoplasmic reticulum. IPS phospholipase C (EC 3.1.4.-), encoded by ISC1 [YER019W]. PMID 11006294, 18296751. model.S(602,514) curated (PR #222)
- H2O + inositol-P-ceramide B (C24) -> 1D-myo-inositol 1-phosphate + ceramide-2 (C24) + 2 H+ in the endoplasmic reticulum. IPS phospholipase C (EC 3.1.4.-), encoded by ISC1 [YER019W]. PMID 11006294, 18296751. model.S(602,515) curated (PR #222)
- H2O + inositol-P-ceramide B (C26) -> 1D-myo-inositol 1-phosphate + ceramide-2 (C26) + 2 H+ in the endoplasmic reticulum. IPS phospholipase C (EC 3.1.4.-), encoded by ISC1 [YER019W]. PMID 11006294, 18296751. model.S(602,516) curated (PR #222)
- H2O + inositol-P-ceramide C (C24) -> 1D-myo-inositol 1-phosphate + ceramide-3 (C24) + 2 H+ in the endoplasmic reticulum. IPS phospholipase C (EC 3.1.4.-), encoded by ISC1 [YER019W]. PMID 11006294, 18296751. model.S(602,517) curated (PR #222)
- H2O + inositol-P-ceramide C (C26) -> 1D-myo-inositol 1-phosphate + ceramide-3 (C26) + 2 H+ in the endoplasmic reticulum. IPS phospholipase C (EC 3.1.4.-), encoded by ISC1 [YER019W]. PMID 11006294, 18296751. model.S(602,518) curated (PR #222)
- H2O + inositol-P-ceramide D (C24) -> 1D-myo-inositol 1-phosphate + ceramide-4 (C24) + 2 H+ in the endoplasmic reticulum. IPS phospholipase C (EC 3.1.4.-), encoded by ISC1 [YER019W]. PMID 11006294, 18296751. model.S(602,519) curated (PR #222)
- H2O + inositol-P-ceramide D (C26) -> 1D-myo-inositol 1-phosphate + ceramide-4 (C26) + 2 H+ in the endoplasmic reticulum. IPS phospholipase C (EC 3.1.4.-), encoded by ISC1 [YER019W]. PMID 11006294, 18296751. model.S(602,520) curated (PR #222)
- H+ + L-serine + palmitoyl-CoA -> 3-ketosphinganine + CO2 + CoA in the endoplasmic reticulum. serine palmitotransferase (EC 2.3.1.50), encoded by LCB1 [YMR296C] and SAC1 [YKL212W] and LCB2 [YDR062W] and ORM1 [YGR038W] and ORM2 [YLR350W] and TSC3 [YBR058C-A]. PMID 10713067, 18296751, 2066332, 8058731. model.S(602,761) curated (PR #222)
- 3-ketosphinganine + H+ + NADPH -> NADP(+) + sphinganine in the endoplasmic reticulum. 3-dehydrosphinganine reductase (EC 1.1.1.102), encoded by TSC10 [YBR265W]. PMID 18296751, 9804843. model.S(602,36) curated (PR #222)
- sphinganine + tetracosanoyl-CoA -> ceramide-1 (C24) + CoA + H+ in the endoplasmic reticulum. ceramide-1 synthase (24C) (EC 2.3.1.24), encoded by LAC1 [YKL008C] and LAG1 [YHL003C] and LIP1 [YMR298W]. PMID 11387200, 15692566, 18296751.
- hexacosanoyl-CoA + sphinganine -> ceramide-1 (C26) + CoA + H+ in the endoplasmic reticulum. ceramide-1 synthase (26C) (EC 2.3.1.24), encoded by LAC1 [YKL008C] and LAG1 [YHL003C] and LIP1 [YMR298W]. PMID 11387200, 15692566, 18296751. MetaNetX ID curated (PR #220) | alternative MetaNetX ID MNXR110315 (PR #220)
- H+ + NADPH + oxygen + sphinganine -> H2O + NADP(+) + phytosphingosine in the endoplasmic reticulum. phytosphingosine synthesis (EC 1.-.-.-), encoded by SUR2 [YDR297W]. PMID 18296751, 9368039. MetaNetX ID curated (PR #220) | alternative MetaNetX ID MNXR110321 (PR #220)
- ATP + sphinganine -> ADP + H+ + sphinganine 1-phosphate in the endoplasmic reticulum. sphingolipid long chain base kinase (sphinganine) (EC 2.7.1.91), encoded by LCB5 [YLR260W] or LCB4 [YOR171C]. PMID 18296751, 9677363.
- sphinganine 1-phosphate -> hexadecanal + O-phosphoethanolamine in the endoplasmic reticulum. sphinganine phosphate lyase (EC 4.1.2.27), encoded by DPL1 [YDR294C]. PMID 18296751, 9334171.
- H2O + sphinganine 1-phosphate -> phosphate + sphinganine in the endoplasmic reticulum. sphingoid base-phosphate phosphatase (sphinganine 1-phosphatase) (EC 3.1.3.-), encoded by LCB3 [YJL134W] or YSR3 [YKR053C]. PMID 18296751, 9353337, 9419344.
- H2O + NAD + 2-Propynal <-> 2 H+ + NADH + Propynoate in the cytoplasm. 2-Propyn-1-al:NAD+ oxidoreductase (EC 1.2.1.3), encoded by HFD1 [YMR110C]. added after new annotation (PR #142)
- H2O + NAD + 3alpha,7alpha-Dihydroxy-5beta-cholestan-26-al <-> 2 H+ + NADH + 3alpha,7alpha-Dihydroxy-5beta-cholestanate in the cytoplasm. 3alpha,7alpha-Dihydroxy-5beta-cholestan-26-al:NAD+ oxidoreductase (EC 1.2.1.3), encoded by HFD1 [YMR110C]. added after new annotation (PR #142)

Genes: TSC10, SUR2, SCS7, LAC1, LAG1, LIP1, YDC1, ISC1, YPC1, DPL1, LCB1, SAC1, LCB2, ORM1, ORM2, TSC3, LCB3, YSR3, LCB5, LCB4, HFD1